Glycerolipid metabolism in [Bacteroides] pectinophilus ATCC 43243
Subsystem of . (ModelSEED/MicrobiomeNotebooks), a genome-scale metabolic model of [Bacteroides] pectinophilus ATCC 43243. It holds 3 reactions and 4 genes.
The model file names no subsystems; reactions are grouped by the subsystem or pathway that their identifiers have in BiGG, VMH, KEGG or MetaCyc, so a group may be only a fragment of its pathway.

reaction | equation | compartment | EC | gene rule | PMID
glycerol:NAD+ 2-oxidoreductase | NAD + Glycerol ⇌ NADH + H+ + Glycerone | cytosol | 1.1.1.6 | IIKDLL_09890 | -
ATP:glycerol 3-phosphotransferase | ATP + Glycerol → ADP + H+ + Glycerol-3-phosphate | cytosol | 2.7.1.30 | IIKDLL_13510 | -
Glycerol:NAD+ oxidoreductase | NAD + Glycerol ⇌ NADH + H+ + D-Glyceraldehyde | cytosol | 1.1.1.-, 1.1.1.1, 1.1.1.21 | IIKDLL_01715 or IIKDLL_14460 | -

Genes: IIKDLL_09890, IIKDLL_13510, IIKDLL_01715, IIKDLL_14460